One subsystem of Lactobacillus plantarum strain CIF17A5 (Tjmoutinho/Lactobacillus), a genome-scale metabolic model of Lactiplantibacillus plantarum: 4 reactions and 6 genes.
The model file names no subsystems; reactions are grouped by the subsystem or pathway that their identifiers have in BiGG, VMH, KEGG or MetaCyc, so a group may be only a fragment of its pathway.

1. Sedoheptulose 1,7-bisphosphate D-glyceraldehyde-3-phosphate-lyase, EC 4.1.2.-, 4.1.2.13
   Sedoheptulose 1,7-bisphosphate <=> Glycerone-phosphate + D-Erythrose4-phosphate  (cytosol)
   Genes: 1590_._343_._peg_._1059

2. D-Fructose 6-phosphate:D-glyceraldehyde-3-phosphate glycolaldehyde transferase, EC 2.2.1.1
   D-fructose-6-phosphate + Glyceraldehyde3-phosphate <=> D-Xylulose5-phosphate + D-Erythrose4-phosphate  (cytosol)
   Genes: 1590_._343_._peg_._110 or 1590_._343_._peg_._651

3. Sedoheptulose 1,7-bisphosphate 1-phosphohydrolase, EC 3.1.3.11, 3.1.3.37
   H2O + Sedoheptulose 1,7-bisphosphate => Phosphate + Sedoheptulose7-phosphate  (cytosol)
   Genes: 1590_._343_._peg_._2245

4. D-fructose-6-phosphate D-erythrose-4-phosphate-lyase (adding phosphate; acetyl-phosphate-forming), EC 4.1.2.22
   Phosphate + D-fructose-6-phosphate => H2O + Acetylphosphate + D-Erythrose4-phosphate  (cytosol)
   Genes: 1590_._343_._peg_._1141 or 1590_._343_._peg_._98

Subsystem: Carbon fixation in photosynthetic organisms